# Bacterial chemotaxis - Mesorhizobium sp. WSM4906
KEGG pathway mewm02030
Organism: Mesorhizobium sp. WSM4906 (Prokaryotes > Bacteria > Alphaproteobacteria > Mesorhizobium)
The steps and any description are KEGG's general ones. This genome's genes are matched to them by orthology.
Only part of this genome's gene assignments is listed here.
Class: Cellular Processes > Cell motility

Chemotaxis is the process by which cells sense chemical gradients in their environment and then move towards more favorable conditions. In chemotaxis, events at the receptors control autophosphorylation of the CheA histidine kinase, and the phosphohistidine is the substrate for the response regulator CheY, which catalyzes the transfer of the phosphoryl group to a conserved aspartate. The resulting CheY-P can interact with the switch mechanism in the motor. This interaction causes a change in behavior, such as in direction or speed of rotation of flagella.

Interactions and regulation (reference wiring, genes placed by orthology):
  fliN acts indirectly on motA.
  D-Ribose activates QAZ22_02515 [rbsB] group (QAZ22_02515 [rbsB], QAZ22_05100 [rbsB], QAZ22_09020 [rbsB], QAZ22_10790 [rbsB], QAZ22_15855 [rbsB], QAZ22_23910 [rbsB], QAZ22_30205 [rbsB]).
  Dipeptide activates QAZ22_00625 [dppA].

Genes:
  fliN (QAZ22_11995): flagellar motor switch protein FliN [K02417]
  motA (QAZ22_11985): chemotaxis protein MotA [K02556]
  QAZ22_24550: chemotaxis protein CheB [K03412; EC 3.1.1.61, 3.5.1.44]
  QAZ22_02515: sugar-binding protein [K10439]
  QAZ22_05100: ABC transporter substrate-binding protein [K10439]
  QAZ22_09020: ABC transporter substrate-binding protein [K10439]
  QAZ22_10790: ABC transporter substrate-binding protein [K10439]
  QAZ22_15855: sugar-binding protein [K10439]
  QAZ22_23910: substrate-binding domain-containing protein [K10439]
  QAZ22_30205: sugar-binding protein [K10439]
  QAZ22_00625: ABC transporter substrate-binding protein [K12368]
